Pathway: Purine metabolism - Arthrobacter sp. U41
KEGG pathway aru00230
Organism: Arthrobacter sp. U41 (Prokaryotes > Bacteria > Actinomycetota > Arthrobacter)
Derived from the reference map by orthology, which does not show that the pathway is active here.
Class: Metabolism > Nucleotide metabolism

De novo purine biosynthesis, PRPP + glutamine => IMP (module M00048, complete in this genome):
Step 1: 5-Phospho-alpha-D-ribose 1-diphosphate + L-Glutamine => 5-Phosphoribosylamine. 5-Phosphoribosylamine + Diphosphate + L-Glutamate <=> L-Glutamine + 5-Phospho-alpha-D-ribose 1-diphosphate + H2O (R01072, EC 2.4.2.14). Catalysed by amidophosphoribosyltransferase: ASPU41_03935.
Step 2: 5-Phosphoribosylamine => 5'-Phosphoribosylglycinamide. ATP + 5-Phosphoribosylamine + Glycine <=> ADP + Orthophosphate + 5'-Phosphoribosylglycinamide (R04144, EC 6.3.4.13). Catalysed by phosphoribosylamine---glycine ligase: ASPU41_02770.
Step 3: 5'-Phosphoribosylglycinamide => 5'-Phosphoribosyl-N-formylglycinamide. 10-Formyltetrahydrofolate + 5'-Phosphoribosylglycinamide <=> Tetrahydrofolate + 5'-Phosphoribosyl-N-formylglycinamide (R04325, EC 2.1.2.2). Catalysed by phosphoribosylglycinamide formyltransferase 1: ASPU41_10790.
Step 4: 5'-Phosphoribosyl-N-formylglycinamide => 2-(Formamido)-N1-(5'-phosphoribosyl)acetamidine. ATP + 5'-Phosphoribosyl-N-formylglycinamide + L-Glutamine + H2O <=> ADP + Orthophosphate + 2-(Formamido)-N1-(5'-phosphoribosyl)acetamidine + L-Glutamate (R04463, EC 6.3.5.3). Catalysed by phosphoribosylformylglycinamidine synthase subunit PurS: ASPU41_08380; phosphoribosylformylglycinamidine synthase subunit PurQ / glutaminase: ASPU41_08375; phosphoribosylformylglycinamidine synthase subunit PurL: ASPU41_08370.
Step 5: 2-(Formamido)-N1-(5'-phosphoribosyl)acetamidine => Aminoimidazole ribotide. ATP + 2-(Formamido)-N1-(5'-phosphoribosyl)acetamidine <=> ADP + Orthophosphate + Aminoimidazole ribotide (R04208, EC 6.3.3.1). Catalysed by phosphoribosylformylglycinamidine cyclo-ligase: ASPU41_03940.
Step 6: Aminoimidazole ribotide => 5-Carboxyamino-1-(5-phospho-D-ribosyl)imidazole. ATP + Aminoimidazole ribotide + HCO3- <=> ADP + Orthophosphate + 5-Carboxyamino-1-(5-phospho-D-ribosyl)imidazole (R07404, EC 6.3.4.18). Catalysed by 5-(carboxyamino)imidazole ribonucleotide synthase: ASPU41_11260.
Step 7: 5-Carboxyamino-1-(5-phospho-D-ribosyl)imidazole <=> 1-(5-Phospho-D-ribosyl)-5-amino-4-imidazolecarboxylate (R07405, EC 5.4.99.18). Catalysed by 5-(carboxyamino)imidazole ribonucleotide mutase: ASPU41_11255.
Step 8: 1-(5-Phospho-D-ribosyl)-5-amino-4-imidazolecarboxylate <=> 1-(5'-Phosphoribosyl)-5-amino-4-(N-succinocarboxamide)-imidazole. ATP + 1-(5-Phospho-D-ribosyl)-5-amino-4-imidazolecarboxylate + L-Aspartate <=> ADP + Orthophosphate + 1-(5'-Phosphoribosyl)-5-amino-4-(N-succinocarboxamide)-imidazole (R04591, EC 6.3.2.6). Catalysed by phosphoribosylaminoimidazole-succinocarboxamide synthase: ASPU41_02765.
Step 9: 1-(5'-Phosphoribosyl)-5-amino-4-(N-succinocarboxamide)-imidazole <=> 1-(5'-Phosphoribosyl)-5-amino-4-imidazolecarboxamide. 1-(5'-Phosphoribosyl)-5-amino-4-(N-succinocarboxamide)-imidazole <=> Fumarate + 1-(5'-Phosphoribosyl)-5-amino-4-imidazolecarboxamide (R04559, EC 4.3.2.2). Catalysed by adenylosuccinate lyase: ASPU41_05145.
Step 10: 1-(5'-Phosphoribosyl)-5-amino-4-imidazolecarboxamide => 1-(5'-Phosphoribosyl)-5-formamido-4-imidazolecarboxamide. 10-Formyltetrahydrofolate + 1-(5'-Phosphoribosyl)-5-amino-4-imidazolecarboxamide <=> Tetrahydrofolate + 1-(5'-Phosphoribosyl)-5-formamido-4-imidazolecarboxamide (R04560, EC 2.1.2.3). Catalysed by phosphoribosylaminoimidazolecarboxamide formyltransferase / IMP cyclohydrolase: ASPU41_10800.
Step 11: 1-(5'-Phosphoribosyl)-5-formamido-4-imidazolecarboxamide <=> IMP. IMP + H2O <=> 1-(5'-Phosphoribosyl)-5-formamido-4-imidazolecarboxamide (R01127, EC 3.5.4.10). Catalysed by phosphoribosylaminoimidazolecarboxamide formyltransferase / IMP cyclohydrolase: ASPU41_10800.

Guanine ribonucleotide biosynthesis, IMP => GDP,GTP (module M00050, complete in this genome):
Step 1: IMP => Xanthosine 5'-phosphate. IMP + NAD+ + H2O <=> Xanthosine 5'-phosphate + NADH + H+ (R01130, EC 1.1.1.205). Catalysed by IMP dehydrogenase: ASPU41_00385, ASPU41_00420.
Step 2: Xanthosine 5'-phosphate => GMP. ATP + Xanthosine 5'-phosphate + Ammonia <=> AMP + Diphosphate + GMP (R01230, EC 6.3.5.2). Catalysed by GMP synthase (glutamine-hydrolysing): ASPU41_00360, ASPU41_11585. Alternatively: ATP + Xanthosine 5'-phosphate + L-Glutamine + H2O <=> AMP + Diphosphate + GMP + L-Glutamate (R01231, EC 6.3.5.2). Catalysed by GMP synthase (glutamine-hydrolysing): ASPU41_00360, ASPU41_11585.
Step 3: GMP <=> GDP. ATP + GMP <=> ADP + GDP (R00332, EC 2.7.4.8). Catalysed by guanylate kinase: ASPU41_16885.
Step 4: GDP <=> GTP. ATP + GDP <=> ADP + GTP (R00330, EC 2.7.4.6). Catalysed by nucleoside-diphosphate kinase: ASPU41_17685.

Adenine ribonucleotide biosynthesis, IMP => ADP,ATP (module M00049, complete in this genome):
Step 1: IMP => N6-(1,2-Dicarboxyethyl)-AMP. GTP + IMP + L-Aspartate <=> GDP + Orthophosphate + N6-(1,2-Dicarboxyethyl)-AMP (R01135, EC 6.3.4.4). Catalysed by adenylosuccinate synthase: ASPU41_08280.
Step 2: N6-(1,2-Dicarboxyethyl)-AMP => AMP. N6-(1,2-Dicarboxyethyl)-AMP <=> Fumarate + AMP (R01083, EC 4.3.2.2). Catalysed by adenylosuccinate lyase: ASPU41_05145.
Step 3: AMP <=> ADP. ATP + AMP <=> 2 ADP (R00127, EC 2.7.4.3). Catalysed by adenylate kinase: ASPU41_00760.
Step 4: ADP <=> ATP. ATP + NDP <=> ADP + Nucleoside triphosphate (R00331, EC 2.7.4.6). Catalysed by nucleoside-diphosphate kinase: ASPU41_17685.

Deoxyribonucleotide biosynthesis, ADP/GDP/CDP/UDP => dATP/dGTP/dCTP/dUTP (module M00053, complete in this genome):
Step 1: ADP => dADP. dADP + Thioredoxin disulfide + H2O <=> Thioredoxin + ADP (R02017, EC 1.17.4.1). Catalysed by ribonucleoside-diphosphate reductase alpha chain: ASPU41_17510; ribonucleoside-diphosphate reductase beta chain: ASPU41_17505.
Step 2: dADP <=> dATP. ATP + dADP <=> ADP + dATP (R01137, EC 2.7.4.6). Catalysed by nucleoside-diphosphate kinase: ASPU41_17685.
Step 3: New starting compound: GDP => dGDP. dGDP + Thioredoxin disulfide + H2O <=> GDP + Thioredoxin (R02019, EC 1.17.4.1). Catalysed by ribonucleoside-diphosphate reductase alpha chain: ASPU41_17510; ribonucleoside-diphosphate reductase beta chain: ASPU41_17505.
Step 4: dGDP <=> dGTP. ATP + dGDP <=> ADP + dGTP (R01857, EC 2.7.4.6). Catalysed by nucleoside-diphosphate kinase: ASPU41_17685.
Step 5: New starting compound: CDP => dCDP. dCDP + Thioredoxin disulfide + H2O <=> Thioredoxin + CDP (R02024, EC 1.17.4.1). Catalysed by ribonucleoside-diphosphate reductase alpha chain: ASPU41_17510; ribonucleoside-diphosphate reductase beta chain: ASPU41_17505.
Step 6: dCDP => dCTP. ATP + dCDP <=> ADP + dCTP (R02326, EC 2.7.4.6). Catalysed by nucleoside-diphosphate kinase: ASPU41_17685.
Step 7: New starting compound: UDP => dUDP. dUDP + Thioredoxin disulfide + H2O <=> Thioredoxin + UDP (R02018, EC 1.17.4.1). Catalysed by ribonucleoside-diphosphate reductase alpha chain: ASPU41_17510; ribonucleoside-diphosphate reductase beta chain: ASPU41_17505.
Step 8: dUDP => dUTP. ATP + dUDP <=> ADP + dUTP (R02331, EC 2.7.4.6). Catalysed by nucleoside-diphosphate kinase: ASPU41_17685.

Purine degradation, xanthine => urea (module M00546, partly present):
Step 1: Xanthine => Urate. Reaction R02103 or R02107. No gene is listed for this step.
Step 2: Urate => 5-Hydroxyisourate. Urate + Oxygen + H2O <=> 5-Hydroxyisourate + Hydrogen peroxide (R02106, EC 1.7.3.3). Catalysed by urate oxidase: ASPU41_03895.
Step 3: 5-Hydroxyisourate => 5-Hydroxy-2-oxo-4-ureido-2,5-dihydro-1H-imidazole-5-carboxylate. 5-Hydroxyisourate + H2O <=> 5-Hydroxy-2-oxo-4-ureido-2,5-dihydro-1H-imidazole-5-carboxylate (R06601, EC 3.5.2.17). Catalysed by 5-hydroxyisourate hydrolase: ASPU41_03855.
Step 4: 5-Hydroxy-2-oxo-4-ureido-2,5-dihydro-1H-imidazole-5-carboxylate => (S)-Allantoin. 5-Hydroxy-2-oxo-4-ureido-2,5-dihydro-1H-imidazole-5-carboxylate <=> (S)-Allantoin + CO2 (R06604, EC 4.1.1.97). Catalysed by 2-oxo-4-hydroxy-4-carboxy-5-ureidoimidazoline decarboxylase: ASPU41_03850.
Step 5: (S)-Allantoin <=> Allantoate. (S)-Allantoin + H2O <=> Allantoate (R02425, EC 3.5.2.5). Catalysed by allantoinase: ASPU41_03920.
Step 6: Allantoate <=> Urea. Reaction R02422. No gene is listed for this step.

Adenine ribonucleotide degradation, AMP => Urate (module M00958, partly present):
Step 1: AMP => IMP. Reaction R00181. No gene is listed for this step.
Step 2: IMP => Inosine. IMP + H2O <=> Inosine + Orthophosphate (R01126, EC 3.1.3.5). Catalysed by 5'-nucleotidase: ASPU41_09015; 5'-nucleotidase: ASPU41_08250.
Step 3: From the substrate of step 1: AMP => Adenosine. AMP + H2O <=> Adenosine + Orthophosphate (R00183, EC 3.1.3.5). Catalysed by 5'-nucleotidase: ASPU41_09015; 5'-nucleotidase: ASPU41_08250.
Step 4: Adenosine => Inosine. Adenosine + H2O <=> Inosine + Ammonia (R01560, EC 3.5.4.4). Catalysed by adenosine deaminase: ASPU41_11035; purine-nucleoside/S-methyl-5'-thioadenosine phosphorylase / adenosine deaminase: ASPU41_13185.
Step 5: Inosine <=> Hypoxanthine. Inosine + Orthophosphate <=> Hypoxanthine + alpha-D-Ribose 1-phosphate (R01863, EC 2.4.2.1). Catalysed by purine-nucleoside phosphorylase: ASPU41_11510; purine-nucleoside/S-methyl-5'-thioadenosine phosphorylase / adenosine deaminase: ASPU41_13185.
Step 6: Hypoxanthine => Xanthine. Reaction R01768 or R01769. No gene is listed for this step.
Step 7: Xanthine => Urate. Reaction R02103 or R02107. No gene is listed for this step.

Guanine ribonucleotide degradation, GMP => Urate (module M00959, partly present):
Step 1: GMP => Guanosine. GMP + H2O <=> Guanosine + Orthophosphate (R01227, EC 3.1.3.5). Catalysed by 5'-nucleotidase: ASPU41_09015; 5'-nucleotidase: ASPU41_08250.
Step 2: Guanosine <=> Guanine. Guanosine + Orthophosphate <=> Guanine + alpha-D-Ribose 1-phosphate (R02147, EC 2.4.2.1). Catalysed by purine-nucleoside phosphorylase: ASPU41_11510; purine-nucleoside/S-methyl-5'-thioadenosine phosphorylase / adenosine deaminase: ASPU41_13185.
Step 3: Guanine => Xanthine. Guanine + H2O <=> Xanthine + Ammonia (R01676, EC 3.5.4.3). Catalysed by guanine deaminase: ASPU41_03890, ASPU41_12285.
Step 4: Xanthine => Urate. Reaction R02103 or R02107. No gene is listed for this step.

Further reactions:
* D-Ribose 5-phosphate => 5-Phospho-alpha-D-ribose 1-diphosphate. ATP + D-Ribose 5-phosphate <=> AMP + 5-Phospho-alpha-D-ribose 1-diphosphate (R01049, EC 2.7.6.1). Catalysed by ribose-phosphate pyrophosphokinase: ASPU41_11395.
* 1-(5'-Phosphoribosyl)-5-amino-4-imidazolecarboxamide <=> 5-Amino-4-imidazolecarboxyamide. 1-(5'-Phosphoribosyl)-5-amino-4-imidazolecarboxamide + Diphosphate <=> 5-Amino-4-imidazolecarboxyamide + 5-Phospho-alpha-D-ribose 1-diphosphate (R04378, EC 2.4.2.7). Catalysed by adenine phosphoribosyltransferase: ASPU41_12835.
* Adenine => Hypoxanthine. Adenine + H2O <=> Hypoxanthine + Ammonia (R01244, EC 3.5.4.2). Catalysed by adenine deaminase: ASPU41_09945.
* Hypoxanthine => IMP. IMP + Diphosphate <=> Hypoxanthine + 5-Phospho-alpha-D-ribose 1-diphosphate (R01132, EC 2.4.2.8). Catalysed by hypoxanthine phosphoribosyltransferase: ASPU41_06850.
* Adenine <=> Deoxyadenosine. Deoxyadenosine + Orthophosphate <=> Adenine + 2-Deoxy-D-ribose 1-phosphate (R02557, EC 2.4.2.1). Catalysed by purine-nucleoside phosphorylase: ASPU41_11510.
* dAMP <=> dADP. ATP + dAMP <=> ADP + dADP (R01547, EC 2.7.4.3). Catalysed by adenylate kinase: ASPU41_00760.
* dAMP <=> Deoxyadenosine. dAMP + H2O <=> Deoxyadenosine + Orthophosphate (R02088, EC 3.1.3.5). Catalysed by 5'-nucleotidase: ASPU41_09015; 5'-nucleotidase: ASPU41_08250.
* Deoxyadenosine => Deoxyinosine. Deoxyadenosine + H2O <=> Deoxyinosine + Ammonia (R02556, EC 3.5.4.4). Catalysed by adenosine deaminase: ASPU41_11035.
* Deoxyinosine <=> Hypoxanthine. Deoxyinosine + Orthophosphate <=> Hypoxanthine + 2-Deoxy-D-ribose 1-phosphate (R02748, EC 2.4.2.1). Catalysed by purine-nucleoside phosphorylase: ASPU41_11510.
* AMP <=> Adenine. AMP + Diphosphate <=> Adenine + 5-Phospho-alpha-D-ribose 1-diphosphate (R00190, EC 2.4.2.7). Catalysed by adenine phosphoribosyltransferase: ASPU41_12835.
* Inosine => Hypoxanthine. Inosine + H2O <=> Hypoxanthine + D-Ribose (R01770, EC 3.2.2.1). Catalysed by purine nucleosidase: ASPU41_13535.
* Adenosine => Adenine. Adenosine + H2O <=> Adenine + D-Ribose (R01245, EC 3.2.2.1). Catalysed by purine nucleosidase: ASPU41_13535.
* Adenosine <=> Adenine. Adenosine + Orthophosphate <=> Adenine + alpha-D-Ribose 1-phosphate (R01561, EC 2.4.2.1). Catalysed by purine-nucleoside phosphorylase: ASPU41_11510; purine-nucleoside/S-methyl-5'-thioadenosine phosphorylase / adenosine deaminase: ASPU41_13185.
* Xanthine => Xanthosine 5'-phosphate. Xanthosine 5'-phosphate + Diphosphate <=> Xanthine + 5-Phospho-alpha-D-ribose 1-diphosphate (R02142, EC 2.4.2.8). Catalysed by hypoxanthine phosphoribosyltransferase: ASPU41_06850.
* Xanthosine 5'-phosphate => Xanthosine. Xanthosine 5'-phosphate + H2O <=> Xanthosine + Orthophosphate (R02719, EC 3.1.3.5). Catalysed by 5'-nucleotidase: ASPU41_09015; 5'-nucleotidase: ASPU41_08250.
* Xanthosine => Xanthine. Xanthosine + H2O <=> Xanthine + D-Ribose (R02143, EC 3.2.2.1). Catalysed by purine nucleosidase: ASPU41_13535.
* Xanthosine <=> Xanthine. Xanthosine + Orthophosphate <=> Xanthine + alpha-D-Ribose 1-phosphate (R02297, EC 2.4.2.1). Catalysed by purine-nucleoside phosphorylase: ASPU41_11510.
* (S)-Ureidoglycine => (S)-Ureidoglycolate. (S)-Ureidoglycine + H2O <=> (S)-Ureidoglycolate + Ammonia (R05554, EC 3.5.3.26). Catalysed by (S)-ureidoglycine aminohydrolase: ASPU41_03905.
* ADP => P1,P4-Bis(5'-adenosyl)tetraphosphate. ADP + ATP <=> Orthophosphate + P1,P4-Bis(5'-adenosyl)tetraphosphate (R00126, EC 2.7.7.53). Catalysed by ATP adenylyltransferase: ASPU41_17190.
* ATP => 3',5'-Cyclic AMP. ATP <=> 3',5'-Cyclic AMP + Diphosphate (R00089, EC 4.6.1.1). Catalysed by adenylate cyclase: ASPU41_11660.
* 3',5'-Cyclic AMP => AMP. 3',5'-Cyclic AMP + H2O <=> AMP (R00191, EC 3.1.4.53). Catalysed by 3',5'-cyclic-AMP phosphodiesterase: ASPU41_08475.
* GMP => IMP. IMP + Ammonia + NADP+ <=> GMP + NADPH + H+ (R01134, EC 1.7.1.7). Catalysed by GMP reductase: ASPU41_19195.
* Guanosine => Guanine. Guanosine + H2O <=> Guanine + D-Ribose (R01677, EC 3.2.2.1). Catalysed by purine nucleosidase: ASPU41_13535.
* Guanine => GMP. GMP + Diphosphate <=> Guanine + 5-Phospho-alpha-D-ribose 1-diphosphate (R01229, EC 2.4.2.8). Catalysed by hypoxanthine phosphoribosyltransferase: ASPU41_06850.
* dGTP => dGMP. dGTP + H2O <=> dGMP + Diphosphate (R01855, EC 3.6.1.-). Catalysed by XTP/dITP diphosphohydrolase: ASPU41_18845.
* dGMP <=> Deoxyguanosine. dGMP + H2O <=> Deoxyguanosine + Orthophosphate (R01968, EC 3.1.3.5). Catalysed by 5'-nucleotidase: ASPU41_09015; 5'-nucleotidase: ASPU41_08250.
* dGMP <=> dGDP. ATP + dGMP <=> ADP + dGDP (R02090, EC 2.7.4.8). Catalysed by guanylate kinase: ASPU41_16885.
* N6-Succino-2-amino-2'-deoxyadenylate => dZMP. N6-Succino-2-amino-2'-deoxyadenylate <=> dZMP + Fumarate (R12851, EC 4.3.2.2). Catalysed by adenylosuccinate lyase: ASPU41_05145.
* dZMP => dZDP. dZMP + ATP <=> dZDP + ADP (R12852, EC 2.7.4.8). Catalysed by guanylate kinase: ASPU41_16885.
* dZDP => dZTP. dZDP + ATP <=> dZTP + ADP (R12853, EC 2.7.4.6). Catalysed by nucleoside-diphosphate kinase: ASPU41_17685.
* Deoxyguanosine <=> Guanine. Deoxyguanosine + Orthophosphate <=> Guanine + 2-Deoxy-D-ribose 1-phosphate (R01969, EC 2.4.2.1). Catalysed by purine-nucleoside phosphorylase: ASPU41_11510.
* dGTP => Deoxyguanosine. dGTP + H2O <=> Deoxyguanosine + Triphosphate (R01856, EC 3.1.5.1). Catalysed by dGTPase: ASPU41_11975.
* GTP => Guanosine 3'-diphosphate 5'-triphosphate. ATP + GTP <=> AMP + Guanosine 3'-diphosphate 5'-triphosphate (R00429, EC 2.7.6.5). Catalysed by GTP diphosphokinase / guanosine-3',5'-bis(diphosphate) 3'-diphosphatase: ASPU41_17100.
* Guanosine 3'-diphosphate 5'-triphosphate <=> Guanosine 3',5'-bis(diphosphate). Guanosine 3'-diphosphate 5'-triphosphate + H2O <=> Guanosine 3',5'-bis(diphosphate) + Orthophosphate (R03409, EC 3.6.1.11, 3.6.1.40). Catalysed by exopolyphosphatase / guanosine-5'-triphosphate,3'-diphosphate pyrophosphatase: ASPU41_02560, ASPU41_11060.
* Guanosine 3',5'-bis(diphosphate) <=> GDP. Guanosine 3',5'-bis(diphosphate) + H2O <=> GDP + Diphosphate (R00336, EC 3.1.7.2). Catalysed by GTP diphosphokinase / guanosine-3',5'-bis(diphosphate) 3'-diphosphatase: ASPU41_17100.
* GTP => 3',5'-Cyclic GMP. GTP <=> 3',5'-Cyclic GMP + Diphosphate (R00434, EC 4.6.1.1). Catalysed by adenylate cyclase: ASPU41_11660.
* IDP <=> ITP. ATP + IDP <=> ADP + ITP (R00722, EC 2.7.4.6). Catalysed by nucleoside-diphosphate kinase: ASPU41_17685.
* ITP => IMP. ITP + H2O <=> IMP + Diphosphate (R00720, EC 3.6.1.66). Catalysed by XTP/dITP diphosphohydrolase: ASPU41_18845.
* ADP-ribose => D-Ribose 5-phosphate. ADP-ribose + H2O <=> AMP + D-Ribose 5-phosphate (R01054, EC 3.6.1.13, 3.6.1.53). Catalysed by manganese-dependent ADP-ribose/CDP-alcohol diphosphatase: ASPU41_17480.
* alpha-D-Ribose 1-phosphate <=> D-Ribose 5-phosphate (R01057, EC 5.4.2.2). Catalysed by phosphoglucomutase: ASPU41_06750.
* XTP => Xanthosine 5'-phosphate. XTP + H2O <=> Xanthosine 5'-phosphate + Diphosphate (R02720, EC 3.6.1.66). Catalysed by XTP/dITP diphosphohydrolase: ASPU41_18845.
* dIDP <=> dITP. ATP + dIDP <=> ADP + dITP (R03530, EC 2.7.4.6). Catalysed by nucleoside-diphosphate kinase: ASPU41_17685.
* dITP => 2'-Deoxyinosine 5'-phosphate. dITP + H2O <=> 2'-Deoxyinosine 5'-phosphate + Diphosphate (R03531, EC 3.6.1.66). Catalysed by XTP/dITP diphosphohydrolase: ASPU41_18845.
* Sulfate => Adenylyl sulfate. ATP + Sulfate <=> Diphosphate + Adenylyl sulfate (R00529, EC 2.7.7.4). Catalysed by sulfate adenylyltransferase subunit 1: ASPU41_01600; sulfate adenylyltransferase subunit 2: ASPU41_01605.
* Adenylyl sulfate => P1,P4-Bis(5'-adenosyl)tetraphosphate. Adenylyl sulfate + ATP <=> Sulfate + P1,P4-Bis(5'-adenosyl)tetraphosphate (R01618, EC 2.7.7.53). Catalysed by ATP adenylyltransferase: ASPU41_17190.

Modules complete in this genome:
* De novo purine biosynthesis, PRPP + glutamine => IMP (M00048)
* Adenine ribonucleotide biosynthesis, IMP => ADP,ATP (M00049)
* Guanine ribonucleotide biosynthesis, IMP => GDP,GTP (M00050)
* Deoxyribonucleotide biosynthesis, ADP/GDP/CDP/UDP => dATP/dGTP/dCTP/dUTP (M00053)
* PRPP biosynthesis, ribose-5P => PRPP (M00005)
